Pentose phosphate pathway - Treponema pallidum subsp. pertenue Gauthier
KEGG pathway tpg00030
Organism: Treponema pallidum subsp. pertenue Gauthier (Prokaryotes > Bacteria > Spirochaetota > Treponema)
Derived from the reference map by orthology, which does not show that the pathway is active here.
Class: Metabolism > Carbohydrate metabolism

[Pentose phosphate pathway, oxidative phase, glucose-6P => ribulose-5P (module M00006, complete in this genome)]
1. beta-D-Glucose 6-phosphate => D-Glucono-1,5-lactone 6-phosphate. beta-D-Glucose 6-phosphate + NADP+ <=> D-Glucono-1,5-lactone 6-phosphate + NADPH + H+ (R02736, EC 1.1.1.363, 1.1.1.49). Catalysed by glucose-6-phosphate 1-dehydrogenase: zwf (TPEGAU_0478). Alternatively: beta-D-Glucose 6-phosphate + NAD+ <=> D-Glucono-1,5-lactone 6-phosphate + NADH + H+ (R10907, EC 1.1.1.363). Catalysed by glucose-6-phosphate 1-dehydrogenase: zwf.
2. D-Glucono-1,5-lactone 6-phosphate => 6-Phospho-D-gluconate. D-Glucono-1,5-lactone 6-phosphate + H2O <=> 6-Phospho-D-gluconate (R02035, EC 3.1.1.31). Catalysed by 6-phosphogluconolactonase: TPEGAU_0477.
3. 6-Phospho-D-gluconate => D-Ribulose 5-phosphate. 6-Phospho-D-gluconate + NADP+ <=> D-Ribulose 5-phosphate + CO2 + NADPH + H+ (R01528, EC 1.1.1.44). Catalysed by 6-phosphogluconate dehydrogenase: gnd (TPEGAU_0331). Alternatively: 6-Phospho-D-gluconate + NAD+ <=> D-Ribulose 5-phosphate + CO2 + NADH + H+ (R10221, EC 1.1.1.343). Catalysed by 6-phosphogluconate dehydrogenase: gnd.

[Pentose phosphate pathway (Pentose phosphate cycle) (module M00004, partly present)]
1. beta-D-Glucose 6-phosphate => D-Glucono-1,5-lactone 6-phosphate. Reaction R02736 (zwf), as in step 1 of module M00006. Alternatively: Reaction R10907 (zwf), as in step 1 of module M00006.
2. D-Glucono-1,5-lactone 6-phosphate => 6-Phospho-D-gluconate. Reaction R02035 (TPEGAU_0477), as in step 2 of module M00006.
3. 6-Phospho-D-gluconate => D-Ribulose 5-phosphate. Reaction R01528 (gnd), as in step 3 of module M00006. Alternatively: Reaction R10221 (gnd), as in step 3 of module M00006.
4. D-Ribulose 5-phosphate <=> D-Xylulose 5-phosphate (R01529, EC 5.1.3.1). Catalysed by ribulose-phosphate 3-epimerase: rpe (TPEGAU_0945).
5. From the product of step 3: D-Ribulose 5-phosphate <=> D-Ribose 5-phosphate. D-Ribose 5-phosphate <=> D-Ribulose 5-phosphate (R01056, EC 5.3.1.6). Catalysed by ribose 5-phosphate isomerase A: rpiA (TPEGAU_0616).
6. D-Ribose 5-phosphate + D-Xylulose 5-phosphate <=> Sedoheptulose 7-phosphate + D-Glyceraldehyde 3-phosphate. Sedoheptulose 7-phosphate + D-Glyceraldehyde 3-phosphate <=> D-Ribose 5-phosphate + D-Xylulose 5-phosphate (R01641, EC 2.2.1.1). Catalysed by transketolase: tktA (TPEGAU_0560).
7. Sedoheptulose 7-phosphate + D-Glyceraldehyde 3-phosphate <=> D-Erythrose 4-phosphate + D-Fructose 6-phosphate. Reaction R08575. No gene is listed for this step.
8. D-Erythrose 4-phosphate + D-Xylulose 5-phosphate <=> D-Fructose 6-phosphate + D-Glyceraldehyde 3-phosphate. D-Fructose 6-phosphate + D-Glyceraldehyde 3-phosphate <=> D-Erythrose 4-phosphate + D-Xylulose 5-phosphate (R01067, EC 2.2.1.1). Catalysed by transketolase: tktA.
9. D-Fructose 6-phosphate <=> alpha-D-Glucose 6-phosphate. alpha-D-Glucose 6-phosphate <=> D-Fructose 6-phosphate (R13199, EC 5.3.1.9). Catalysed by glucose-6-phosphate isomerase: pgi (TPEGAU_0475).
10. alpha-D-Glucose 6-phosphate <=> beta-D-Glucose 6-phosphate (R02739, EC 5.3.1.9). Catalysed by glucose-6-phosphate isomerase: pgi.

[Formaldehyde assimilation, ribulose monophosphate pathway (module M00345, partly present)]
1. D-Ribulose 5-phosphate + Formaldehyde <=> D-arabino-Hex-3-ulose 6-phosphate. Reaction R05338. No gene is listed for this step.
2. D-arabino-Hex-3-ulose 6-phosphate <=> D-Fructose 6-phosphate. Reaction R05339. No gene is listed for this step.
3. D-Fructose 6-phosphate => D-Fructose 1,6-bisphosphate. ATP + D-Fructose 6-phosphate <=> ADP + D-Fructose 1,6-bisphosphate (R00756, EC 2.7.1.11). Catalysed by 6-phosphofructokinase 1: pfk (TPEGAU_0108).
4. D-Fructose 1,6-bisphosphate <=> D-Glyceraldehyde 3-phosphate. D-Fructose 1,6-bisphosphate <=> Glycerone phosphate + D-Glyceraldehyde 3-phosphate (R01068, EC 4.1.2.13). Catalysed by fructose-bisphosphate aldolase, class II: fbaB (TPEGAU_0662).

[Further reactions]
* 2-Dehydro-3-deoxy-6-phospho-D-gluconate <=> D-Glyceraldehyde 3-phosphate + Pyruvate (R05605, EC 4.1.2.14). Catalysed by 2-dehydro-3-deoxyphosphogluconate aldolase / (4S)-4-hydroxy-2-oxoglutarate aldolase: eda (TPEGAU_0568).
* D-Ribose 5-phosphate <=> 5-Phospho-alpha-D-ribose 1-diphosphate. ATP + D-Ribose 5-phosphate <=> AMP + 5-Phospho-alpha-D-ribose 1-diphosphate (R01049, EC 2.7.6.1). Catalysed by ribose-phosphate pyrophosphokinase: prs (TPEGAU_0294).
* D-Fructose 6-phosphate <=> D-Fructose 1,6-bisphosphate. Diphosphate + D-Fructose 6-phosphate <=> Orthophosphate + D-Fructose 1,6-bisphosphate (R00764, EC 2.7.1.90). Catalysed by diphosphate-dependent phosphofructokinase: pfp (TPEGAU_0542).
* alpha-D-Glucose 6-phosphate <=> beta-D-Fructose 6-phosphate (R02740, EC 5.3.1.9). Catalysed by glucose-6-phosphate isomerase: pgi.
* alpha-D-Ribose 1-phosphate <=> D-Ribose 5-phosphate (R01057, EC 5.4.2.2). Catalysed by phosphoglucomutase: TPEGAU_0642.
* 2-Deoxy-D-ribose 5-phosphate <=> D-Glyceraldehyde 3-phosphate. 2-Deoxy-D-ribose 5-phosphate <=> D-Glyceraldehyde 3-phosphate + Acetaldehyde (R01066, EC 4.1.2.4). Catalysed by deoxyribose-phosphate aldolase: deoC (TPEGAU_0264).

[Modules complete in this genome]
* PRPP biosynthesis, ribose-5P => PRPP (M00005)
* Pentose phosphate pathway, oxidative phase, glucose-6P => ribulose-5P (M00006)
